Lactobacillus plantarum strain Nizo2259 (Tjmoutinho/Lactobacillus): Terpenoid backbone biosynthesis
Organism: Lactiplantibacillus plantarum
9 reactions and 12 genes.
The model file names no subsystems; reactions are grouped by the subsystem or pathway that their identifiers have in BiGG, VMH, KEGG or MetaCyc, so a group may be only a fragment of its pathway.

1. ATP:(R)-mevalonate 5-phosphotransferase, EC 2.7.1.36
   ATP + Mevalonic acid <=> ADP + H+ + 5-phosphomevalonate  (cytosol)
   Genes: 1590_._234_._peg_._391 or (1590_._234_._peg_._2342 or 1590_._234_._peg_._487)

2. ATP:(R)-5-phosphomevalonate phosphotransferase, EC 2.7.4.2
   ATP + H+ + 5-phosphomevalonate <=> ADP + 5-diphosphomevalonate  (cytosol)
   Genes: 1590_._234_._peg_._393

3. ATP:(R)-5-diphosphomevalonate carboxy-lyase (adding ATP; isopentenyl-diphosphate-forming), EC 4.1.1.33
   ATP + 5-diphosphomevalonate => ADP + Phosphate + CO2 + Isopentenyldiphosphate  (cytosol)
   Genes: 1590_._234_._peg_._392

4. trans,trans-Farnesyl-diphosphate:isopentenyl-diphosphate farnesyltranstransferase, EC 2.5.1.29
   Isopentenyldiphosphate + Farnesyldiphosphate => PPi + H+ + Geranylgeranyl diphosphate  (cytosol)
   Genes: (1590_._234_._peg_._1019 or 1590_._234_._peg_._809) or 1590_._234_._peg_._808

5. Isopentenyl-diphosphate delta3-delta2-isomerase, EC 5.3.3.2
   Isopentenyldiphosphate <=> DMAPP  (cytosol)
   Genes: 1590_._234_._peg_._394

6. Dimethylallyl-diphosphate:isopentenyl-diphosphate, EC 2.5.1.1
   Isopentenyldiphosphate + DMAPP => PPi + H+ + Geranyldiphosphate  (cytosol)
   Genes: 1590_._234_._peg_._555

7. Geranyl-diphosphate:isopentenyl-diphosphate geranyltrans-transferase, EC 2.5.1.10
   Isopentenyldiphosphate + Geranyldiphosphate => PPi + H+ + Farnesyldiphosphate  (cytosol)
   Genes: 1590_._234_._peg_._555 or 1590_._234_._peg_._555

8. Undecaprenyl diphosphate synthase, EC 2.5.1.31
   8 Isopentenyldiphosphate + Farnesyldiphosphate <=> 8 PPi + 8 H+ + Bactoprenyl diphosphate  (cytosol)
   Genes: 1590_._234_._peg_._133

9. (R)-Mevalonate:NAD+ oxidoreductase (CoA-acetylating), EC 1.1.1.88
   2 NAD + CoA + Mevalonic acid <=> 2 NADH + 2 H+ + HMG-CoA  (cytosol)
   Genes: 1590_._234_._peg_._3370

Genes: 1590_._234_._peg_._1019, 1590_._234_._peg_._809, 1590_._234_._peg_._808, 1590_._234_._peg_._394, 1590_._234_._peg_._392, 1590_._234_._peg_._391, 1590_._234_._peg_._2342, 1590_._234_._peg_._487, 1590_._234_._peg_._3370, 1590_._234_._peg_._555, 1590_._234_._peg_._393, 1590_._234_._peg_._133